AGORA2 Staphylococcus epidermidis NIHLM008: Cholesterol metabolism
Organism: Staphylococcus epidermidis NIHLM008
4 reactions and 4 genes.

1. Dimethylallyltranstransferase, EC 2.5.1.1
   Dimethylallyl diphosphate + Isopentenyl diphosphate → Geranyl diphosphate + Diphosphate  (cytosol)
   Genes: unknown genes and HMPREF9977_RS09695 and unknown gene

2. Geranyltranstransferase, EC 2.5.1.10
   Geranyl diphosphate + Isopentenyl diphosphate → Farnesyl diphosphate + Diphosphate  (cytosol)
   Genes: (unknown gene and HMPREF9977_RS09695 and unknown genes or HMPREF9977_RS09695

3. Farnesyltranstransferase, EC 2.5.1.29
   Farnesyl diphosphate + Isopentenyl diphosphate → 2-trans,6-trans,10-trans-geranylgeranyl diphosphate(3-) + Diphosphate  (cytosol)
   Genes: HMPREF9977_RS09490 or HMPREF9977_RS09500

4. Farnesyltranstransferase (Trans, Trans, Cis-Geranylgeranyl Diphosphate-Generating), EC 2.5.1.-
   Farnesyl diphosphate + Isopentenyl diphosphate → Diphosphate + trans,trans,cis-Geranylgeranyl diphosphate  (cytosol)
   Genes: HMPREF9977_RS08440